Shigella_2 (cgj-tang/MAMBO_MCMC_run): Ascorbate and aldarate metabolism
Organism: Shigella boydii CDC 3083-94
9 reactions and 8 genes.
The model file names no subsystems; reactions are grouped by the subsystem or pathway that their identifiers have in BiGG, VMH, KEGG or MetaCyc, so a group may be only a fragment of its pathway.

1. galactarate hydro lyase 5 dehydro 4 deoxy D glucarate forming, EC 4.2.1.42
   D-Mucic acid → H2O + 5-Dehydro-4-deoxy-D-glucarate  (cytosol_0)
   Genes: (fig|344609.11.peg.1314) or (fig|344609.11.peg.4528)

2. 5-Dehydro-4-deoxy-D-glucarate tartronate-semialdehyde-lyase, EC 4.1.2.20
   5-Dehydro-4-deoxy-D-glucarate ⇌ Pyruvate + Tartronate semialdehyde  (cytosol_0)
   Genes: fig|344609.11.peg.3559

3. rxn02346, EC 4.1.2.20
   Pyruvate + Tartronate semialdehyde ⇌ 2-Dehydro-3-deoxy-D-glucarate  (cytosol_0)
   Genes: fig|344609.11.peg.3559

4. rxn07488, EC 5.1.3.-
   GDP-L-gulose ⇌ GDP-L-galactose  (cytosol_0)
   Genes: fig|344609.11.peg.1326

5. rxn07493, EC 2.7.7.-, 2.7.7.69
   Phosphate + H+ + GDP-L-galactose ⇌ GDP + L-Galactose 1-phosphate  (cytosol_0)
   Genes: fig|344609.11.peg.3837

6. D-glucarate hydro-lyase, EC 4.2.1.40
   D-Glucarate → H2O + 2-Dehydro-3-deoxy-D-glucarate  (cytosol_0)
   Genes: fig|344609.11.peg.3398

7. L-ascorbate 6-phosphate lactonase, EC 3.1.1.-
   H2O + L-Ascorbate 6-phosphate → 3-keto-L-gulonate-6-phosphate  (cytosol_0)
   Genes: fig|344609.11.peg.5150

8. D-Glucarate hydro-lyase, EC 4.2.1.40
   D-Glucarate → H2O + 5-Dehydro-4-deoxy-D-glucarate  (cytosol_0)
   Genes: fig|344609.11.peg.3398

9. 2-Dehydro-3-deoxy-L-arabinonate hydro-lyase, EC 4.2.1.141, 4.2.1.43
   2-Dehydro-3-deoxy-L-pentonate → H2O + 2,5-Dioxopentanoate  (cytosol_0)
   Genes: fig|344609.11.peg.1301